One subsystem of Path2Models BMID000000141831, a genome-scale metabolic model of Saccharophagus degradans (strain 2-40 / ATCC 43961 / DSM 17024): 3 reactions and 3 genes.
The model assigns no subsystems; reactions are grouped by the KEGG pathway of their KEGG reaction, so a group may be only a fragment of its pathway. Arrows are two-way because the pipeline did not curate directions.

1. retinol:NAD+ oxidoreductase, EC 1.1.1.1, 1.1.1.105
   H(+) + NADH(2-) + retinal <=> all-trans-retinol + NAD(+)  (intracellular)
   Genes: SDE_RS00270

2. retinol: NADP+ oxidoreductase, EC 1.1.1.-, 1.1.1.105, 1.1.1.300
   H(+) + retinal + NADPH <=> all-trans-retinol + NADP(+)  (intracellular)
   Genes: SDE_RS00270

3. retinyl-palmitate palmitohydrolase, EC 3.1.1.-, 3.1.1.1, 3.1.1.13, 3.1.1.21, 3.1.1.3, 3.1.1.64
   H2O + all-trans-retinyl palmitate <=> H(+) + palmitate + all-trans-retinol  (intracellular)
   Genes: MetaCyc_GI2M_51_MONOMER or MetaCyc_GI2M_1537_MONOMER

Subsystem: Retinol metabolism